One subsystem of Generated by homology with MetaCyc database (JunGeng/Microbiota-D3), a genome-scale metabolic model of an organism or community that the file does not name: 7 reactions and 11 genes.

reaction | equation | compartment | EC | gene rule | PMID
fructose-bisphosphate aldolase;fructose-1,6-bisphosphate aldolase;D-fructose-1,6-bisphosphate D-glyceraldehyde-3-phosphate-lyase (glycerone-phosphate-forming);fructose bisphosphate aldolase;D-fructose 1,6-bisphosphate aldolase | beta-D-fructose 1,6-bisphosphate <=> glycerone phosphate + D-glyceraldehyde 3-phosphate | system | 4.1.2.13 | WP_004607045.1 or WP_009248236.1 | -
triose phosphate isomerase;D-glyceraldehyde-3-phosphate aldose-ketose-isomerase;triosephosphate isomerase;triose-phosphate isomerase | D-glyceraldehyde 3-phosphate <=> glycerone phosphate | system | 5.3.1.1 | WP_004606769.1 or WP_004608417.1 or WP_009248458.1 | -
transketolase;D-fructose 6-phosphate:D-glyceraldehyde-3-phosphate glycolaldehydetransferase | D-erythrose 4-phosphate + D-xylulose 5-phosphate <=> beta-D-fructofuranose 6-phosphate + D-glyceraldehyde 3-phosphate | system | 2.2.1.1 | WP_004607177.1 or WP_004608481.1 or WP_009249512.1 | -
transketolase;sedoheptulose-7-phosphate:D-glyceraldehyde-3-phosphate glycoaldehyde transferase | Sedoheptulose7-phosphate + D-glyceraldehyde 3-phosphate <=> ribose-5-phosphate + D-xylulose 5-phosphate | system | 2.2.1.1 | WP_004607177.1 or WP_004608481.1 or WP_009249512.1 | -
ribose-5-phosphate isomerase;ribose-5-phosphate isomerase A;ribose 5-phosphate isomerase | ribose-5-phosphate <=> D-ribulose 5-phosphate | system | 5.3.1.6 | WP_004607429.1 or WP_004607470.1 | -
ribulose-phosphate 3-epimerase;ribulose phosphate 3-epimerase;pentose-5-phosphate 3-epimerase | D-ribulose 5-phosphate <=> D-xylulose 5-phosphate | system | 5.1.3.1 | WP_009248754.1 | -
phosphoglycerate kinase;3-phosphoglycerate kinase | ATP + 3-phospho-D-glycerate <=> ADP + 3-phospho-D-glyceroyl-phosphate | system | 2.7.2.3 | WP_004606769.1 or WP_004608417.1 | -

Subsystem: Calvin-Benson-Bassham cycle